SRR9222082.asm1 (Gibbons-Lab/2021_microbiome_course_data): Glycerolipid metabolism
Organism: an organism or community that the file does not name
3 reactions and 5 genes.
The model file names no subsystems; reactions are grouped by the subsystem or pathway that their identifiers have in BiGG, VMH, KEGG or MetaCyc, so a group may be only a fragment of its pathway.

- D-Glyceraldehyde + H+ + NADPH ⇌ Glycerol + NADP+ in the cytosol. Alcohol dehydrogenase  glycerol  NADP (EC 1.1.1.2, 1.1.1.21, 1.1.1.372, 1.1.1.72), encoded by k141_17_92 or k141_45_539. Rhea 23592, 23593; KEGG R01041; MetaNetX MNXR95711.
- ATP + Dihydroxyacetone → ADP + Dihydroxyacetone phosphate + H+ in the cytosol. Dihydroxyacetone kinase (EC 2.7.1.29), encoded by k141_47_66 or k141_47_67. Rhea 15773, 15774; KEGG R01011; MetaNetX MNXR97361.
- D-Glyceraldehyde + H2O + NAD+ → (R)-Glycerate + 2 H+ + NADH in the cytosol. D-Glyceraldehyde dehydrogenase (EC 1.2.1.3), encoded by k141_11_30. Rhea 30783, 30784; KEGG R01752; MetaNetX MNXR100310.